Fatty acid elongation in Methanothermococcus okinawensis (strain DSM 14208 / JCM 11175 / IH1)
Subsystem of Path2Models BMID000000141815, a genome-scale metabolic model of Methanothermococcus okinawensis (strain DSM 14208 / JCM 11175 / IH1). It holds 1 reaction and 1 gene.
The model assigns no subsystems; reactions are grouped by the KEGG pathway of their KEGG reaction, so a group may be only a fragment of its pathway. Arrows are two-way because the pipeline did not curate directions.

- CoA + 3-oxohexanoyl-CoA ⇌ acetyl-CoA(4-) + butanoyl-CoA in the intracellular. butanoyl-CoA:acetyl-CoA C-butanoyltransferase (EC 2.3.1.155, 2.3.1.16, 2.3.1.9), encoded by METOK_RS07520.